Drug metabolism in Enterococcus casseliflavus EC20
Subsystem of AGORA2 Enterococcus casseliflavus EC20, a genome-scale metabolic model of Enterococcus casseliflavus EC20, version 2.01. It holds 6 reactions and 6 genes.

reaction | equation | compartment | EC | gene rule | PMID
CAP_NR: Chloramphenicol Microbiota nitroreduction | Chloramphenicol + H+ + NADPH ⇌ H2O + NADP+ + Nitrosochloramphenicol | cytosol | - | 565655.4.2215.peg | -
CZP_NR: Clonazepam Microbiota nitroreduction | Clonazepam + 3 H+ + 3 NADPH ⇌ 7-Aminoclonazepam + 2 H2O + 3 NADP+ | cytosol | - | 565655.4.2215.peg | -
DFDCYTDD: Cytidine Deaminase (Gemcitabine) | Gemcitabine + H2O + H+ → 2,2-Difluorodeoxyuridine + Ammonium | cytosol | - | 565655.4.1020.peg or 565655.4.300.peg | -
FCSND: Cytosine Deaminase (5-Fluorocytosine) | 5-Fluorocytosine + H2O + H+ → 5-Fluorouracil + Ammonium | cytosol | - | 565655.4.2049.peg or 565655.4.2612.peg | -
GALASE_LACTLe: B-Galactosidase (Lactulose), Extracellular | H2O + Lactulose → D-Fructose + D-Galactose | extracellular space | - | 565655.4.339_9.peg | -
NZP_NR: Nitrazepam Microbiota nitroreduction | 3 H+ + 3 NADPH + Nitrazepam, Benzalin, Neozepam ⇌ 7-Amino Nitrozepam + 2 H2O + 3 NADP+ | cytosol | - | 565655.4.2215.peg | -

Genes: 565655.4.2215.peg, 565655.4.1020.peg, 565655.4.300.peg, 565655.4.2049.peg, 565655.4.2612.peg, 565655.4.339_9.peg